Cardiolipin Biosynthesis CL(a-13:0/i-12:0/i-18:0/i-13:0) (SMP0045479, PW046385)

Organism: Homo sapiens
Category: Disease

Description
Cardiolipin (CL) is an important component of the inner mitochondrial membrane where it constitutes about 20% of the total lipid composition. It is essential for the optimal function of numerous enzymes that are involved in mitochondrial energy metabolism. (Wikipedia) Cardiolipin biosynthesis occurs mainly in the mitochondria, but there also exists an alternative synthesis route for CDP-diacylglycerol that takes place in the endoplasmic reticulum. This second route may supplement this pathway. All membrane-localized enzymes are coloured dark green in the image. First, dihydroxyacetone phosphate (or glycerone phosphate) from glycolysis is used by the cytosolic enzyme glycerol-3-phosphate dehydrogenase [NAD(+)] to synthesize sn-glycerol 3-phosphate. Second, the mitochondrial outer membrane enzyme glycerol-3-phosphate acyltransferase esterifies an acyl-group to the sn-1 position of sn-glycerol 3-phosphate to form 1-acyl-sn-glycerol 3-phosphate (lysophosphatidic acid or LPA). Third, the enzyme 1-acyl-sn-glycerol-3-phosphate acyltransferase converts LPA into phosphatidic acid (PA or 1,2-diacyl-sn-glycerol 3-phosphate) by esterifying an acyl-group to the sn-2 position of the glycerol backbone. PA is then transferred to the inner mitochondrial membrane to continue cardiolipin synthesis. Fourth, magnesium-dependent phosphatidate cytidylyltransferase catalyzes the conversion of PA into CDP-diacylglycerol. Fifth, CDP-diacylglycerol--glycerol-3-phosphate 3-phosphatidyltransferase synthesizes phosphatidylglycerophosphate (PGP). Sixth, phosphatidylglycerophosphatase and protein-tyrosine phosphatase dephosphorylates PGP to form phosphatidylglycerol (PG). Last, cardiolipin synthase catalyzes the synthesis of cardiolipin by transferring a phosphatidyl group from a second CDP-diacylglycerol to PG. It requires a divalent metal cation cofactor. Newly synthesized cardiolipins undergo remodeling, a process carried out by the enzyme tafazzin. A mutated tafazzin gene disrupts this post-synthetic remodeling and causes Barth syndrome (BTHS), an X-linked human disease (PMID: 16973164). BTHS patients seem to lack acyl specificity and consequently, many potential cardiolipin species can exist (PMID: 16226238).

Steps
1. NADH + Dihydroxyacetone phosphate + Hydrogen Ion => NAD + Glycerol 3-phosphate; catalyst: Glycerol-3-phosphate dehydrogenase [NAD(+)], cytoplasmic (GPD1)
2. Anteisotridecanoyl-CoA + Glycerol 3-phosphate => Coenzyme A + LPA(a-13:0/0:0); catalyst: Glycerol-3-phosphate acyltransferase 1, mitochondrial (GPAM)
3. Isododecanoyl-CoA + LPA(a-13:0/0:0) => Coenzyme A + PA(a-13:0/i-12:0); catalyst: 1-acyl-sn-glycerol-3-phosphate acyltransferase epsilon (AGPAT5)
4. PA(a-13:0/i-12:0) + Cytidine triphosphate => CDP-DG(a-13:0/i-12:0) + Pyrophosphate; catalyst: Phosphatidate cytidylyltransferase 2 (CDS2); EC 2.7.7.41
5. CDP-DG(a-13:0/i-12:0) + Glycerol 3-phosphate => Cytidine monophosphate + PGP(a-13:0/i-12:0); catalyst: CDP-diacylglycerol--glycerol-3-phosphate 3-phosphatidyltransferase, mitochondrial (PGS1); EC 2.7.8.5
6. Water + PGP(a-13:0/i-12:0) => PG(a-13:0/i-12:0) + Phosphate; catalyst: Phosphatidylglycerophosphatase and protein-tyrosine phosphatase 1 (PTPMT1)
7. CDP-DG(i-18:0/i-13:0) + PG(a-13:0/i-12:0) => Cytidine monophosphate + CL(a-13:0/i-12:0/i-18:0/i-13:0); catalyst: Cardiolipin synthase (CRLS1)

Linked pathways
Glycolysis via Dihydroxyacetone phosphate

Proteins
Phosphatidate cytidylyltransferase 2 (CDS2, O95674); Cardiolipin synthase (CRLS1, Q9UJA2); CDP-diacylglycerol--glycerol-3-phosphate 3-phosphatidyltransferase, mitochondrial (PGS1, Q32NB8); Glycerol-3-phosphate acyltransferase 1, mitochondrial (GPAM, Q9HCL2); Glycerol-3-phosphate dehydrogenase [NAD(+)], cytoplasmic (GPD1, P21695); Phosphatidylglycerophosphatase and protein-tyrosine phosphatase 1 (PTPMT1, Q8WUK0); 1-acyl-sn-glycerol-3-phosphate acyltransferase epsilon (AGPAT5, Q9NUQ2)

Metabolites
Anteisotridecanoyl-CoA; CDP-DG(a-13:0/i-12:0); CDP-DG(i-18:0/i-13:0); CL(a-13:0/i-12:0/i-18:0/i-13:0); Coenzyme A; Cytidine monophosphate; Cytidine triphosphate; Dihydroxyacetone phosphate; Glycerol 3-phosphate; Hydrogen Ion; Isododecanoyl-CoA; LPA(a-13:0/0:0); NAD; NADH; PA(a-13:0/i-12:0); PG(a-13:0/i-12:0); PGP(a-13:0/i-12:0); Phosphate; Pyrophosphate; Water

References
PMID 16678169, PMID 21173190, PMID 22409430, PMID 18238778, PMID 16460752, PMID 24549054, PMID 7772607, PMID 14702039, PMID 17974005